One subsystem of Model Exported from COBRA Toolbox (Porthmeus/MeMoMe), a genome-scale metabolic model of an organism or community that the file does not name: 3 reactions.

- ATP + NH3 + Undecaprenyl-diphospho-N-acetylmuramoyl--N-acetylglucosamine-L-ala-D-glu-meso-2-6-diaminopimeloyl-D-ala-D-ala -> ADP + Phosphate + H+ + Undecaprenyl-diphospho-N-acetylmuramoyl-(N-acetylglucosamine)-L-alanyl-D-glutaminyl-meso-2,6-diaminopimeloyl-D-alanyl-D-alanine in the cytosol. Undecaprenyl-diphospho-N-acetylmuramoyl-(N-acetylglucosamine)- (EC 6.3.1.2), no gene assigned.
- ATP + NH3 + Undecaprenyl-diphospho-N-acetylmuramoyl-(N-acetylglucosamine)-L-alanyl-gamma-D-glutamyl-L-lysyl-D-alanyl-D-alanine -> ADP + Phosphate + H+ + Undecaprenyl-diphospho-N-acetylmuramoyl-(N-acetylglucosamine)-L-alanyl-D-isoglutaminyl-L-lysyl-D-alanyl-D-alanine in the cytosol. Undecaprenyl-diphospho-N-acetylmuramoyl-(N-acetylglucosamine)- (EC 6.3.5.-), no gene assigned.
- ATP + NH3 + Undecaprenyl-diphospho-N-acetylmuramoyl-(N-acetylglucosamine)-L-alanyl-D-glutamyl-L-lysyl-D-alanyl-D-alanine -> ADP + Phosphate + H+ + Undecaprenyl-diphospho-N-acetylmuramoyl-(N-acetylglucosamine)-L-alanyl-D-glutaminyl-L-lysyl-D-alanyl-D-alanine in the cytosol. Undecaprenyl-diphospho-N-acetylmuramoyl-(N-acetylglucosamine)- (EC 6.3.1.2), no gene assigned.

Subsystem: (81) Peptidoglycan 5